CMP-8-amino-3,8-dideoxy-D-manno-octulosonate biosynthesis in Segatella copri DSM 18205
Subsystem of Generated by homology with MetaCyc database (JunGeng/Microbiota-D3), a genome-scale metabolic model of Segatella copri DSM 18205. It holds 4 reactions and 4 genes.

1. 3-deoxy-D-manno-octulosonate 8-phosphate synthase;3-deoxy-8-phosphooctulonate synthase (KDO-8PSYNTH-RXN), EC 2.5.1.55
   D-arabinofuranose 5-phosphate + phosphoenolpyruvate + H2O => 3-deoxy-D-manno-octulosonate 8-phosphate + phosphate  (system)
   Genes: kdsA [WP_006846385.1]

2. 3-deoxy-D-manno-octulosonate 8-phosphate phosphatase (KDO-8PPHOSPHAT-RXN), EC 3.1.3.45
   3-deoxy-D-manno-octulosonate 8-phosphate + H2O => 3-deoxy-alpha-D-manno-2-octulosonate + phosphate  (system)
   Genes: LK433_RS08545 [WP_006848677.1]

3. arabinose-5-phosphate isomerase;D-arabinose 5-phosphate isomerase (DARAB5PISOM-RXN), EC 5.3.1.13
   aldehydo-D-arabinose 5-phosphate <=> D-ribulose 5-phosphate  (system)
   Genes: LK433_RS11865 [WP_006846386.1]

4. 8-amino-3,8-dideoxy-manno-octulosonate cytidylyltransferase (RXN-16748), EC 2.7.7.90
   8-amino-3,8-dideoxy-alpha-D-manno-octulosonate + CTP => CMP-8-amino-3,8-dideoxy-alpha-D-manno-octulosonate + diphosphate  (system)
   Genes: kdsB [WP_006846719.1]

Genes: kdsA, LK433_RS08545, LK433_RS11865, kdsB